Transport, periplasmatic in Salmonella enterica subsp enterica serovar Hartford str 06 0676 (part 2 of 2)
Subsystem of AGORA2 Salmonella enterica subsp enterica serovar Hartford str 06 0676, a genome-scale metabolic model of Salmonella enterica subsp enterica serovar Hartford str 06 0676, version 2.01. It holds 443 reactions.

- ATP [cytosol] + Glycyl-L-aspartate [periplasm] + H2O [cytosol] -> ADP [cytosol] + Glycyl-L-aspartate [cytosol] + H+ [cytosol] + phosphate [cytosol]. Glycyl-L-aspartate transport via ABC system, periplasmatic, no gene assigned.
- glycine betaine [extracellular space] <-> glycine betaine [periplasm]. glycine betaine diffusion extracellular to periplasm, no gene assigned.
- ATP [cytosol] + glycine betaine [periplasm] + H2O [cytosol] -> ADP [cytosol] + glycine betaine [cytosol] + H+ [cytosol] + phosphate [cytosol]. Glycine betaine transport via ABC system, periplasmatic, no gene assigned.
- Glycerol 3-phosphate [extracellular space] <-> Glycerol 3-phosphate [periplasm]. Glycerol 3-phosphate diffusion extracellular to periplasm, no gene assigned.
- ATP [cytosol] + Glycerol 3-phosphate [periplasm] + H2O [cytosol] -> ADP [cytosol] + Glycerol 3-phosphate [cytosol] + H+ [cytosol] + phosphate [cytosol]. sn-Glycerol 3-phosphate transport via ABC system, periplasmatic (EC 3.6.3.20), no gene assigned.
- Glycerol 3-phosphate [periplasm] + H+ [periplasm] -> Glycerol 3-phosphate [cytosol] + H+ [cytosol]. glycerol-3-phosphate transport in via proton symport irreversible, periplasmatic, no gene assigned.
- Gly-Cys [extracellular space] <-> Gly-Cys [periplasm]. Gly-Cys diffusion extracellular to periplasm, no gene assigned.
- ATP [cytosol] + Gly-Cys [periplasm] + H2O [cytosol] -> ADP [cytosol] + Gly-Cys [cytosol] + H+ [cytosol] + phosphate [cytosol]. Gly-Cys ABC transporter, periplasmatic, no gene assigned.
- Glycerol [extracellular space] <-> Glycerol [periplasm]. Glycerol diffusion extracellular to periplasm, no gene assigned.
- Glycerol [cytosol] <-> Glycerol [periplasm]. Glycerol Transport via Channel, periplasmatic, no gene assigned.
- Glycyl-L-glutamine [extracellular space] <-> Glycyl-L-glutamine [periplasm]. Glycyl-L-glutamine diffusion extracellular to periplasm, no gene assigned.
- ATP [cytosol] + Glycyl-L-glutamine [periplasm] + H2O [cytosol] -> ADP [cytosol] + Glycyl-L-glutamine [cytosol] + H+ [cytosol] + phosphate [cytosol]. Glycyl-L-glutamine transport via ABC system, periplasmatic, no gene assigned.
- Glycyl-L-glutamate [extracellular space] <-> Glycyl-L-glutamate [periplasm]. Glycyl-L-glutamate diffusion extracellular to periplasm, no gene assigned.
- ATP [cytosol] + Glycyl-L-glutamate [periplasm] + H2O [cytosol] -> ADP [cytosol] + Glycyl-L-glutamate [cytosol] + H+ [cytosol] + phosphate [cytosol]. Glycyl-L-glutamate transport via ABC system, periplasmatic, no gene assigned.
- Glycylleucine [extracellular space] <-> Glycylleucine [periplasm]. Glycylleucine diffusion extracellular to periplasm, no gene assigned.
- Glycylleucine [periplasm] + H+ [periplasm] -> Glycylleucine [cytosol] + H+ [cytosol]. Transport of Glycylleucine by the Apical Pept1 Amino Acid Transporters, periplasmatic, no gene assigned.
- Glycyl-L-methionine [extracellular space] <-> Glycyl-L-methionine [periplasm]. Glycyl-L-methionine diffusion extracellular to periplasm, no gene assigned.
- ATP [cytosol] + Glycyl-L-methionine [periplasm] + H2O [cytosol] -> ADP [cytosol] + Glycyl-L-methionine [cytosol] + H+ [cytosol] + phosphate [cytosol]. Glycyl-L-methionine transport via ABC system, periplasmatic, no gene assigned.
- Glycylphenylalanine [extracellular space] <-> Glycylphenylalanine [periplasm]. Glycylphenylalanine diffusion extracellular to periplasm, no gene assigned.
- ATP [cytosol] + Glycylphenylalanine [periplasm] + H2O [cytosol] -> ADP [cytosol] + Glycylphenylalanine [cytosol] + H+ [cytosol] + phosphate [cytosol]. Glycyl-L-phenylalanine transport via ABC system, periplasmatic, no gene assigned.
- Glycylproline [extracellular space] <-> Glycylproline [periplasm]. Glycylproline diffusion extracellular to periplasm, no gene assigned.
- ATP [cytosol] + Glycylproline [periplasm] + H2O [cytosol] -> ADP [cytosol] + Glycylproline [cytosol] + H+ [cytosol] + phosphate [cytosol]. Glycyl-L-proline transport via ABC system, periplasmatic, no gene assigned.
- Glycyl-L-tyrosine [extracellular space] <-> Glycyl-L-tyrosine [periplasm]. Glycyl-L-tyrosine diffusion extracellular to periplasm, no gene assigned.
- ATP [cytosol] + Glycyl-L-tyrosine [periplasm] + H2O [cytosol] -> ADP [cytosol] + Glycyl-L-tyrosine [cytosol] + H+ [cytosol] + phosphate [cytosol]. Glycyl-L-tyrosine transport via ABC system, periplasmatic, no gene assigned.
- Glycine [extracellular space] <-> Glycine [periplasm]. Glycine diffusion extracellular to periplasm, no gene assigned.
- Glycine [periplasm] + H+ [periplasm] <-> Glycine [cytosol] + H+ [cytosol]. Glycine Reversible Transport via Proton Symport, periplasmatic, no gene assigned.
- Guanosine [extracellular space] <-> Guanosine [periplasm]. Guanosine diffusion extracellular to periplasm, no gene assigned.
- Guanosine [periplasm] + H+ [periplasm] <-> Guanosine [cytosol] + H+ [cytosol]. Guanosine Transport in via Proton Symport Reversible, periplasmatic, no gene assigned.
- H2O [extracellular space] <-> H2O [periplasm]. Water diffusion extracellular to periplasm, no gene assigned.
- H2O [periplasm] <-> H2O [cytosol]. H2O Transport via Diffusion, periplasmatic, no gene assigned.
- Hydrogen sulfide [extracellular space] <-> Hydrogen sulfide [periplasm]. Hydrogen sulfide diffusion extracellular to periplasm, no gene assigned.
- Hydrogen sulfide [periplasm] <-> Hydrogen sulfide [cytosol]. h2s transport (diffusion), periplasmatic, no gene assigned.
- Hexadecanoate (n-C16:0) [extracellular space] <-> Hexadecanoate (n-C16:0) [periplasm]. Hexadecanoate (n-C16:0) diffusion extracellular to periplasm, no gene assigned.
- H+ [periplasm] + Hexadecanoate (n-C16:0) [periplasm] -> H+ [cytosol] + Hexadecanoate (n-C16:0) [cytosol]. Hexadecanoate transport via proton symport, periplasmatic, no gene assigned.
- ATP [cytosol] + H2O [cytosol] + Hg2+ [cytosol] -> ADP [cytosol] + H+ [cytosol] + Hg2+ [periplasm] + phosphate [cytosol]. Mercury (Hg+2) ABC transporter, periplasmatic, no gene assigned.
- Hg2+ [extracellular space] <-> Hg2+ [periplasm]. Hg2+ diffusion extracellular to periplasm, no gene assigned.
- L-histidine [extracellular space] <-> L-histidine [periplasm]. L-histidine diffusion extracellular to periplasm, no gene assigned.
- L-histidine [cytosol] <-> L-histidine [periplasm]. Transport of L-Histidine by Y+ Transporter, periplasmatic, no gene assigned.
- ATP [cytosol] + H2O [cytosol] + L-histidine [periplasm] -> ADP [cytosol] + H+ [cytosol] + L-histidine [cytosol] + phosphate [cytosol]. L-histidine transport via ABC system, periplasmatic (EC 3.6.3.21), no gene assigned.
- H+ [periplasm] + L-histidine [periplasm] -> H+ [cytosol] + L-histidine [cytosol]. L histidine transport in via proton symport, periplasmatic, no gene assigned.
- Hypoxanthine [extracellular space] <-> Hypoxanthine [periplasm]. Hypoxanthine diffusion extracellular to periplasm, no gene assigned.
- Hypoxanthine [periplasm] -> Hypoxanthine [cytosol]. Hypoxanthine transport irreversible, periplasmatic, no gene assigned.
- H+ [extracellular space] <-> H+ [periplasm]. proton diffusion extracellular to periplasm, no gene assigned.
- L-Idonate [extracellular space] <-> L-Idonate [periplasm]. L-Idonate diffusion extracellular to periplasm, no gene assigned.
- H+ [periplasm] + L-Idonate [periplasm] <-> H+ [cytosol] + L-Idonate [cytosol]. L-idonate transport via proton symport, reversible, periplasmatic (EC 3.6.3), no gene assigned.
- L-isoleucine [extracellular space] <-> L-isoleucine [periplasm]. L-isoleucine diffusion extracellular to periplasm, no gene assigned.
- ATP [cytosol] + H2O [cytosol] + L-isoleucine [periplasm] -> ADP [cytosol] + H+ [cytosol] + L-isoleucine [cytosol] + phosphate [cytosol]. L-isoleucine transport via ABC system, periplasmatic, no gene assigned.
- H+ [periplasm] + L-isoleucine [periplasm] <-> H+ [cytosol] + L-isoleucine [cytosol]. L-isoleucine reversible transport via proton symport, periplasmatic, no gene assigned.
- Inosine [extracellular space] <-> Inosine [periplasm]. Inosine diffusion extracellular to periplasm, no gene assigned.
- H+ [periplasm] + Inosine [periplasm] <-> H+ [cytosol] + Inosine [cytosol]. Inosine Transport in via Proton Symport, Reversible, periplasmatic, no gene assigned.
- Isoniazid [extracellular space] <-> Isoniazid [periplasm]. Isoniazid diffusion extracellular to periplasm, no gene assigned.
- Isoniazid [periplasm] <-> Isoniazid [cytosol]. Isoniazid permease, periplasmatic, no gene assigned.
- potassium [extracellular space] <-> potassium [periplasm]. potassium diffusion extracellular to periplasm, no gene assigned.
- potassium [periplasm] <-> potassium [cytosol]. potassium transport via uniport reversible (facilitated diffusion), periplasmatic, no gene assigned.
- H+ [periplasm] + potassium [cytosol] -> H+ [cytosol] + potassium [periplasm]. potassium proton antiporter irreversible, periplasmatic, no gene assigned.
- D-lactate [extracellular space] <-> D-lactate [periplasm]. D-lactate diffusion extracellular to periplasm, no gene assigned.
- H+ [periplasm] + D-lactate [periplasm] <-> H+ [cytosol] + D-lactate [cytosol]. D-Lactate Transport via Proton Symport, periplasmatic, no gene assigned.
- L-lactate [extracellular space] <-> L-lactate [periplasm]. L-lactate diffusion extracellular to periplasm, no gene assigned.
- H+ [periplasm] + L-lactate [periplasm] <-> H+ [cytosol] + L-lactate [cytosol]. L-Lactate Reversible Transport via Proton Symport, periplasmatic, no gene assigned.
- L-leucine [extracellular space] <-> L-leucine [periplasm]. L-leucine diffusion extracellular to periplasm, no gene assigned.
- ATP [cytosol] + H2O [cytosol] + L-leucine [periplasm] -> ADP [cytosol] + H+ [cytosol] + L-leucine [cytosol] + phosphate [cytosol]. L-leucine transport via ABC system, periplasmatic, no gene assigned.
- H+ [periplasm] + L-leucine [periplasm] <-> H+ [cytosol] + L-leucine [cytosol]. L-leucine reversible transport via proton symport, periplasmatic, no gene assigned.
- Glycodeoxycholic Acid [extracellular space] <-> Glycodeoxycholic Acid [periplasm]. Glycodeoxycholic Acid diffusion extracellular to periplasm, no gene assigned.
- Maltohexaose [extracellular space] <-> Maltohexaose [periplasm]. Maltohexaose diffusion extracellular to periplasm, no gene assigned.
- ATP [cytosol] + H2O [cytosol] + Maltohexaose [periplasm] -> ADP [cytosol] + H+ [cytosol] + Maltohexaose [cytosol] + phosphate [cytosol]. maltohexaose transport via ABC system, periplasmatic, no gene assigned.
- maltotriose [extracellular space] <-> maltotriose [periplasm]. maltotriose diffusion extracellular to periplasm, no gene assigned.
- ATP [cytosol] + H2O [cytosol] + maltotriose [periplasm] -> ADP [cytosol] + H+ [cytosol] + maltotriose [cytosol] + phosphate [cytosol]. Maltotriose transport via ABC system, periplasmatic (EC 3.6.3), no gene assigned.
- Maltose [extracellular space] <-> Maltose [periplasm]. Maltose diffusion extracellular to periplasm, no gene assigned.
- ATP [cytosol] + H2O [cytosol] + Maltose [periplasm] -> ADP [cytosol] + H+ [cytosol] + Maltose [cytosol] + phosphate [cytosol]. maltose transport via ABC system, periplasmatic (EC 3.6.3.19), no gene assigned.
- Maltose [periplasm] + Phosphoenolpyruvate [cytosol] -> Maltose 6-phosphate [cytosol] + Pyruvate [cytosol]. maltose transport via PEP:Pyr PTS, periplasmatic, no gene assigned.
- L-malate [extracellular space] <-> L-malate [periplasm]. (S)-malate(2-) diffusion extracellular to periplasm, no gene assigned.
- L-malate [periplasm] + Sodium [periplasm] <-> L-malate [cytosol] + Sodium [cytosol]. na1[c]/malate symporter, periplasmatic, no gene assigned.
- H+ [periplasm] + L-malate [periplasm] <-> H+ [cytosol] + L-malate [cytosol]. L-malate reversible transport via proton symport, periplasmatic, no gene assigned.
- 2 H+ [periplasm] + L-malate [periplasm] -> 2 H+ [cytosol] + L-malate [cytosol]. Malate transport via proton symport (2 H), periplasmatic, no gene assigned.
- D-Mannose 6-phosphate [extracellular space] <-> D-Mannose 6-phosphate [periplasm]. D-Mannose 6-phosphate diffusion extracellular to periplasm, no gene assigned.
- D-Mannose 6-phosphate [periplasm] + 2 phosphate [cytosol] -> D-Mannose 6-phosphate [cytosol] + 2 phosphate [periplasm]. Mannose-6-phosphate transport via phosphate antiport, periplasmatic, no gene assigned.
- mannotriose (beta-1,4) [extracellular space] <-> mannotriose (beta-1,4) [periplasm]. mannotriose (beta-1,4) diffusion extracellular to periplasm, no gene assigned.
- ATP [cytosol] + H2O [cytosol] + mannotriose (beta-1,4) [periplasm] -> ADP [cytosol] + H+ [cytosol] + mannotriose (beta-1,4) [cytosol] + phosphate [cytosol]. mannotriose transport via ABC transporter, periplasmatic, no gene assigned.
- D-Mannose [extracellular space] <-> D-Mannose [periplasm]. D-Mannose diffusion extracellular to periplasm, no gene assigned.
- ATP [cytosol] + H2O [cytosol] + D-Mannose [periplasm] -> ADP [cytosol] + H+ [cytosol] + D-Mannose [cytosol] + phosphate [cytosol]. mannose transport via ABC transporter, periplasmatic, no gene assigned.
- D-Mannose [periplasm] + Phosphoenolpyruvate [cytosol] -> D-Mannose 6-phosphate [cytosol] + Pyruvate [cytosol]. D-mannose transport via PEP:Pyr PTS, periplasmatic, no gene assigned.
- Melibiose [extracellular space] <-> Melibiose [periplasm]. Melibiose diffusion extracellular to periplasm, no gene assigned.
- ATP [cytosol] + H2O [cytosol] + Melibiose [periplasm] -> ADP [cytosol] + H+ [cytosol] + Melibiose [cytosol] + phosphate [cytosol]. melibiose transport via ABC system (import), periplasmatic, no gene assigned.
- H+ [periplasm] + Melibiose [periplasm] <-> H+ [cytosol] + Melibiose [cytosol]. Melibiose transport in via symport, reversible, periplasmatic, no gene assigned.
- methanol [extracellular space] <-> methanol [periplasm]. methanol diffusion extracellular to periplasm, no gene assigned.
- methanol [periplasm] <-> methanol [cytosol]. Methanol Diffusion, periplasmatic, no gene assigned.
- L-methionyl-L-alanine [extracellular space] <-> L-methionyl-L-alanine [periplasm]. L-methionyl-L-alanine diffusion extracellular to periplasm, no gene assigned.
- ATP [cytosol] + H2O [cytosol] + L-methionyl-L-alanine [periplasm] -> ADP [cytosol] + H+ [cytosol] + L-methionyl-L-alanine [cytosol] + phosphate [cytosol]. L-methionyl-L-alanine transport via ABC system, periplasmatic, no gene assigned.
- L-methionine-R-sulfoxide [extracellular space] <-> L-methionine-R-sulfoxide [periplasm]. L-methionine-R-sulfoxide diffusion extracellular to periplasm, no gene assigned.
- ATP [cytosol] + H2O [cytosol] + L-methionine-R-sulfoxide [periplasm] -> ADP [cytosol] + H+ [cytosol] + L-methionine-R-sulfoxide [cytosol] + phosphate [cytosol]. L-methionine R-oxide transport via ABC system, periplasmatic, no gene assigned.
- L-Methionine Sulfoxide [extracellular space] <-> L-Methionine Sulfoxide [periplasm]. L-Methionine Sulfoxide diffusion extracellular to periplasm, no gene assigned.
- ATP [cytosol] + H2O [cytosol] + L-Methionine Sulfoxide [periplasm] -> ADP [cytosol] + H+ [cytosol] + L-Methionine Sulfoxide [cytosol] + phosphate [cytosol]. L-methionine S-oxide transport via ABC system, periplasmatic, no gene assigned.
- D-Methionine [extracellular space] <-> D-Methionine [periplasm]. D-Methionine diffusion extracellular to periplasm, no gene assigned.
- ATP [cytosol] + H2O [cytosol] + D-Methionine [periplasm] -> ADP [cytosol] + H+ [cytosol] + D-Methionine [cytosol] + phosphate [cytosol]. D-methionine transport via ABC system, periplasmatic, no gene assigned.
- L-methionine [extracellular space] <-> L-methionine [periplasm]. L-methionine diffusion extracellular to periplasm, no gene assigned.
- ATP [cytosol] + H2O [cytosol] + L-methionine [periplasm] -> ADP [cytosol] + H+ [cytosol] + L-methionine [cytosol] + phosphate [cytosol]. L-methionine transport via ABC system, periplasmatic, no gene assigned.
- magnesium [extracellular space] <-> magnesium [periplasm]. magnesium diffusion extracellular to periplasm, no gene assigned.
- ATP [cytosol] + H2O [cytosol] + magnesium [periplasm] -> ADP [cytosol] + H+ [cytosol] + magnesium [cytosol] + phosphate [cytosol]. magnesium transport via ABC system, periplasmatic, no gene assigned.
- magnesium [cytosol] <-> magnesium [periplasm]. magnesium transport in/out via permease (no H+), periplasmatic, no gene assigned.
- Menaquinone 8 [cytosol] <-> Menaquinone 8 [periplasm]. Menaquinone Secretion/ Uptake (Menaquinone 8), periplasmatic, no gene assigned.
- Menaquinone 8 [extracellular space] <-> Menaquinone 8 [periplasm]. Menaquinone 8 diffusion extracellular to periplasm, no gene assigned.
- Mn2+ [extracellular space] <-> Mn2+ [periplasm]. Mn2+ diffusion extracellular to periplasm, no gene assigned.
- ATP [cytosol] + H2O [cytosol] + Mn2+ [periplasm] -> ADP [cytosol] + H+ [cytosol] + Mn2+ [cytosol] + phosphate [cytosol]. manganese transport via ABC system, periplasmatic, no gene assigned.
- H+ [periplasm] + Mn2+ [periplasm] -> H+ [cytosol] + Mn2+ [cytosol]. manganese transport in via proton symport, periplasmatic, no gene assigned.
- D-Mannitol [extracellular space] <-> D-Mannitol [periplasm]. D-Mannitol diffusion extracellular to periplasm, no gene assigned.
- D-Mannitol [periplasm] + Phosphoenolpyruvate [cytosol] -> D-Mannitol 1-phosphate [cytosol] + Pyruvate [cytosol]. mannitol transport via PEP:Pyr PTS, periplasmatic, no gene assigned.
- Sodium [extracellular space] <-> Sodium [periplasm]. Sodium diffusion extracellular to periplasm, no gene assigned.
- H+ [periplasm] + Sodium [cytosol] -> H+ [cytosol] + Sodium [periplasm]. sodium transport out via proton antiport, periplasmatic, no gene assigned.
- Nitrosochloramphenicol [extracellular space] <-> Nitrosochloramphenicol [periplasm]. Nitrosochloramphenicol diffusion extracellular to periplasm, no gene assigned.
- Ammonium [periplasm] <-> Ammonium [cytosol]. Transport of Ammonium ion, periplasmatic, no gene assigned.
- Ammonium [extracellular space] <-> Ammonium [periplasm]. Ammonium diffusion extracellular to periplasm, no gene assigned.
- nickel [extracellular space] <-> nickel [periplasm]. nickel diffusion extracellular to periplasm, no gene assigned.
- ATP [cytosol] + H2O [cytosol] + nickel [periplasm] -> ADP [cytosol] + H+ [cytosol] + nickel [cytosol] + phosphate [cytosol]. nickel transport via ABC system, periplasmatic, no gene assigned.
- NMN [extracellular space] <-> NMN [periplasm]. NMN diffusion extracellular to periplasm, no gene assigned.
- NMN [periplasm] -> NMN [cytosol]. NMN permease, periplasmatic, no gene assigned.
- Nitrite [extracellular space] <-> Nitrite [periplasm]. Nitrite diffusion extracellular to periplasm, no gene assigned.
- H+ [periplasm] + Nitrite [periplasm] -> H+ [cytosol] + Nitrite [cytosol]. nitrite transport in via proton symport, irreversible, periplasmatic, no gene assigned.
- Nitrite [cytosol] + Nitrate [periplasm] -> Nitrite [periplasm] + Nitrate [cytosol]. nitrate transport in via nitrite antiport, periplasmatic, no gene assigned.
- Nitrate [extracellular space] <-> Nitrate [periplasm]. Nitrate diffusion extracellular to periplasm, no gene assigned.
- H+ [periplasm] + Nitrate [periplasm] -> H+ [cytosol] + Nitrate [cytosol]. nitrate transport in via proton symport, periplasmatic, no gene assigned.
- Nitrazepam, Benzalin, Neozepam [extracellular space] <-> Nitrazepam, Benzalin, Neozepam [periplasm]. Nitrazepam, Benzalin, Neozepam diffusion extracellular to periplasm, no gene assigned.
- O2 [periplasm] -> O2 [cytosol]. O2 transport in via diffusion, periplasmatic, no gene assigned.
- O2 [extracellular space] <-> O2 [periplasm]. O2 diffusion extracellular to periplasm, no gene assigned.
- Oxaloacetate [extracellular space] <-> Oxaloacetate [periplasm]. Oxaloacetate diffusion extracellular to periplasm (EC 5.3.2.2), no gene assigned.
- H+ [periplasm] + Oxaloacetate [periplasm] <-> H+ [cytosol] + Oxaloacetate [cytosol]. Oxaloacetate transport in via proton symport reversible, periplasmatic, no gene assigned.
- octadecanoate (n-C18:0) [extracellular space] <-> octadecanoate (n-C18:0) [periplasm]. octadecanoate (n-C18:0) diffusion extracellular to periplasm, no gene assigned.
- H+ [periplasm] + octadecanoate (n-C18:0) [periplasm] -> H+ [cytosol] + octadecanoate (n-C18:0) [cytosol]. Octadecanoate transport via proton symport, periplasmatic, no gene assigned.
- oxalate(2-) [cytosol] -> oxalate(2-) [periplasm]. Oxalate secretion by diffusion, periplasmatic, no gene assigned.
- oxalate(2-) [extracellular space] <-> oxalate(2-) [periplasm]. oxalate(2-) diffusion extracellular to periplasm, no gene assigned.
- Lead [extracellular space] <-> Lead [periplasm]. Lead diffusion extracellular to periplasm, no gene assigned.
- ATP [cytosol] + H2O [cytosol] + Lead [cytosol] -> ADP [cytosol] + H+ [cytosol] + Lead [periplasm] + phosphate [cytosol]. Lead (Pb+2) ABC transporter, periplasmatic, no gene assigned.
- p-Cresol [extracellular space] <-> p-Cresol [periplasm]. p-Cresol diffusion extracellular to periplasm, no gene assigned.
- H+ [periplasm] + p-Cresol [periplasm] <-> H+ [cytosol] + p-Cresol [cytosol]. p-cresol transport via proton symport, periplasmatic, no gene assigned.
- Protoheme [extracellular space] <-> Protoheme [periplasm]. Protoheme diffusion extracellular to periplasm, no gene assigned.
- ATP [cytosol] + H2O [cytosol] + Protoheme [periplasm] -> ADP [cytosol] + H+ [cytosol] + Protoheme [cytosol] + phosphate [cytosol]. Heme transport via ABC system, periplasmatic, no gene assigned.
- L-phenylalanine [extracellular space] <-> L-phenylalanine [periplasm]. L-phenylalanine diffusion extracellular to periplasm, no gene assigned.
- H+ [periplasm] + L-phenylalanine [periplasm] -> H+ [cytosol] + L-phenylalanine [cytosol]. L-phenylalanine transport via proton symport, periplasmatic, no gene assigned.
- L-phenylalanine [periplasm] <-> L-phenylalanine [cytosol]. Transport of L-Phenylalanine  via Diffusion, periplasmatic, no gene assigned.
- Pimelate [extracellular space] <-> Pimelate [periplasm]. Pimelate diffusion extracellular to periplasm, no gene assigned.
- Pimelate [periplasm] <-> Pimelate [cytosol]. pimelate transport via diffusion, reversible, periplasmatic, no gene assigned.
- ATP [cytosol] + H2O [cytosol] + phosphate [periplasm] -> ADP [cytosol] + H+ [cytosol] + 2 phosphate [cytosol]. phosphate transport via ABC system, periplasmatic, no gene assigned.
- H+ [periplasm] + phosphate [periplasm] -> H+ [cytosol] + phosphate [cytosol]. PIt6b irreversible, periplasmatic, no gene assigned.
- 3 Sodium [periplasm] + phosphate [periplasm] -> 3 Sodium [cytosol] + phosphate [cytosol]. PIt7ir, periplasmatic, no gene assigned.
- phosphate [extracellular space] <-> phosphate [periplasm]. hydrogenphosphate diffusion extracellular to periplasm, no gene assigned.
- (R)-Pantothenate [extracellular space] <-> (R)-Pantothenate [periplasm]. (R)-Pantothenate diffusion extracellular to periplasm, no gene assigned.
- Sodium [periplasm] + (R)-Pantothenate [periplasm] -> Sodium [cytosol] + (R)-Pantothenate [cytosol]. Pantothenate sodium symporter, periplasmatic, no gene assigned.
- H+ [cytosol] + Propionate [cytosol] <-> H+ [periplasm] + Propionate [periplasm]. Propionate transport via proton symport reversible, periplasmatic, no gene assigned.
- Propionate [extracellular space] <-> Propionate [periplasm]. propionate diffusion extracellular to periplasm, no gene assigned.
- Diphosphate [cytosol] -> Diphosphate [periplasm]. Diphosphate exporter, periplasmatic, no gene assigned.
- Diphosphate [extracellular space] <-> Diphosphate [periplasm]. Diphosphate diffusion extracellular to periplasm, no gene assigned.
- Phenylpropanoate [extracellular space] <-> Phenylpropanoate [periplasm]. Phenylpropanoate diffusion extracellular to periplasm, no gene assigned.
- H+ [periplasm] + Phenylpropanoate [periplasm] <-> H+ [cytosol] + Phenylpropanoate [cytosol]. 3-phenylpropionate transport via proton symport, reversible, periplasmatic, no gene assigned.
- L-proline [extracellular space] <-> L-proline [periplasm]. L-proline diffusion extracellular to periplasm, no gene assigned.
- L-proline [periplasm] <-> L-proline [cytosol]. Transport of Proline via Pat4, periplasmatic, no gene assigned.
- ATP [cytosol] + H2O [cytosol] + L-proline [periplasm] -> ADP [cytosol] + H+ [cytosol] + phosphate [cytosol] + L-proline [cytosol]. L-proline transport via ABC system, periplasmatic, no gene assigned.
- H+ [periplasm] + L-proline [periplasm] -> H+ [cytosol] + L-proline [cytosol]. L proline transport in via proton symport, periplasmatic, no gene assigned.
- Sodium [periplasm] + L-proline [periplasm] -> Sodium [cytosol] + L-proline [cytosol]. Na+/Proline-L Symporter, periplasmatic, no gene assigned.
- Putrescine [extracellular space] <-> Putrescine [periplasm]. Putrescine diffusion extracellular to periplasm, no gene assigned.
- ATP [cytosol] + H2O [cytosol] + Putrescine [periplasm] -> ADP [cytosol] + H+ [cytosol] + phosphate [cytosol] + Putrescine [cytosol]. Putrescine-ABC transport, periplasmatic (EC 3.6.3.31), no gene assigned.
- H+ [periplasm] + Putrescine [periplasm] -> H+ [cytosol] + Putrescine [cytosol]. putrescine transport in via proton symport, periplasmatic, no gene assigned.
- Pyruvate [extracellular space] <-> Pyruvate [periplasm]. pyruvate diffusion extracellular to periplasm, no gene assigned.
- D-ribose [extracellular space] <-> D-ribose [periplasm]. D-ribose diffusion extracellular to periplasm, no gene assigned.
- ATP [cytosol] + H2O [cytosol] + D-ribose [periplasm] -> ADP [cytosol] + H+ [cytosol] + phosphate [cytosol] + D-ribose [cytosol]. D-ribose transport via ABC system, periplasmatic (EC 3.6.3.17), no gene assigned.
- ATP [cytosol] + H2O [cytosol] + D-ribose [cytosol] -> ADP [cytosol] + H+ [cytosol] + phosphate [cytosol] + D-ribose [periplasm]. D-ribose transport out via ABC system, periplasmatic, no gene assigned.
- L-Rhamnose [extracellular space] <-> L-Rhamnose [periplasm]. L-Rhamnose diffusion extracellular to periplasm, no gene assigned.
- H+ [periplasm] + L-Rhamnose [periplasm] <-> H+ [cytosol] + L-Rhamnose [cytosol]. L-rhamnose transport via proton symport, periplasmatic, no gene assigned.
- Salicin [extracellular space] <-> Salicin [periplasm]. Salicin diffusion extracellular to periplasm, no gene assigned.
- Phosphoenolpyruvate [cytosol] + Salicin [periplasm] -> Pyruvate [cytosol] + Salicin 6-phosphate [cytosol]. salicin transport via PEP:Pyr PTS, periplasmatic, no gene assigned.
- D-glucitol [extracellular space] <-> D-glucitol [periplasm]. D-glucitol diffusion extracellular to periplasm, no gene assigned.
- Phosphoenolpyruvate [cytosol] + D-glucitol [periplasm] -> Pyruvate [cytosol] + D-Sorbitol 6-phosphate [cytosol]. D sorbitol transport via PEPPyr PTS, periplasmatic, no gene assigned.
- H+ [periplasm] + D-glucitol [periplasm] <-> H+ [cytosol] + D-glucitol [cytosol]. D sorbitol transport in via proton symport, periplasmatic, no gene assigned.
- selenite [extracellular space] <-> selenite [periplasm]. selenite diffusion extracellular to periplasm, no gene assigned.
- selenate [extracellular space] <-> selenate [periplasm]. selenate diffusion extracellular to periplasm, no gene assigned.
- D-serine [extracellular space] <-> D-serine [periplasm]. D-serine diffusion extracellular to periplasm, no gene assigned.
- H+ [periplasm] + D-serine [periplasm] <-> H+ [cytosol] + D-serine [cytosol]. d_Serine transport via proton symport, periplasmatic, no gene assigned.
- L-serine [extracellular space] <-> L-serine [periplasm]. L-serine diffusion extracellular to periplasm, no gene assigned.
- H+ [periplasm] + L-serine [periplasm] -> H+ [cytosol] + L-serine [cytosol]. Major Facilitator (Mfs) Tcdb:2.A.18.8.1, periplasmatic, no gene assigned.
- L-serine [periplasm] <-> L-serine [cytosol]. Major Facilitator (Mfs) Tcdb:2.A.1.44.1, periplasmatic, no gene assigned.
- Siroheme [extracellular space] <-> Siroheme [periplasm]. Siroheme diffusion extracellular to periplasm, no gene assigned.
- ATP [cytosol] + H2O [cytosol] + Siroheme [periplasm] -> ADP [cytosol] + H+ [cytosol] + phosphate [cytosol] + Siroheme [cytosol]. Siroheme transport via ABC system, periplasmatic, no gene assigned.
- sulfate [extracellular space] <-> sulfate [periplasm]. sulfate diffusion extracellular to periplasm, no gene assigned.
- ATP [cytosol] + H2O [cytosol] + sulfate [periplasm] -> ADP [cytosol] + H+ [cytosol] + phosphate [cytosol] + sulfate [cytosol]. sulfate transport via ABC system, periplasmatic (EC 3.6.3.25), no gene assigned.
- Spermidine [extracellular space] <-> Spermidine [periplasm]. Spermidine diffusion extracellular to periplasm, no gene assigned.
- ATP [cytosol] + H2O [cytosol] + Spermidine [periplasm] -> ADP [cytosol] + H+ [cytosol] + phosphate [cytosol] + Spermidine [cytosol]. spermidine transport via ABC system, periplasmatic (EC 3.6.3.31), no gene assigned.
- Sucrose [extracellular space] <-> Sucrose [periplasm]. Sucrose diffusion extracellular to periplasm, no gene assigned.
- Phosphoenolpyruvate [cytosol] + Sucrose [periplasm] -> Pyruvate [cytosol] + Sucrose 6-phosphate [cytosol]. sucrose transport via PEP:Pyr PTS, periplasmatic, no gene assigned.
- Taurine [extracellular space] <-> Taurine [periplasm]. Taurine diffusion extracellular to periplasm, no gene assigned.
- taurocholate [extracellular space] <-> taurocholate [periplasm]. Taurocholate diffusion extracellular to periplasm, no gene assigned.
- taurochenodeoxycholate [extracellular space] <-> taurochenodeoxycholate [periplasm]. taurochenodeoxycholate diffusion extracellular to periplasm, no gene assigned.
- Taurodeoxycholic acid [extracellular space] <-> Taurodeoxycholic acid [periplasm]. Taurodeoxycholic acid diffusion extracellular to periplasm, no gene assigned.
- Thiamin [extracellular space] <-> Thiamin [periplasm]. Thiamin diffusion extracellular to periplasm, no gene assigned.
- ATP [cytosol] + H2O [cytosol] + Thiamin [periplasm] -> ADP [cytosol] + H+ [cytosol] + phosphate [cytosol] + Thiamin [cytosol]. thiamine transport via ABC system, periplasmatic, no gene assigned.
- L-threonine [extracellular space] <-> L-threonine [periplasm]. L-threonine diffusion extracellular to periplasm, no gene assigned.
- H+ [periplasm] + L-threonine [periplasm] <-> H+ [cytosol] + L-threonine [cytosol]. L-threonine reversible transport via proton symport, periplasmatic, no gene assigned.
- Thymidine [extracellular space] <-> Thymidine [periplasm]. Thymidine diffusion extracellular to periplasm, no gene assigned.
- H+ [periplasm] + Thymidine [periplasm] <-> H+ [cytosol] + Thymidine [cytosol]. Thymidine Transport in via Proton Symport Reversible, periplasmatic, no gene assigned.
- Trimethylamine N-oxide [extracellular space] <-> Trimethylamine N-oxide [periplasm]. Trimethylamine N-oxide diffusion extracellular to periplasm, no gene assigned.
- trimethylamine [extracellular space] <-> trimethylamine [periplasm]. trimethylamine diffusion extracellular to periplasm, no gene assigned.
- Trehalose [extracellular space] <-> Trehalose [periplasm]. Trehalose diffusion extracellular to periplasm, no gene assigned.
- Phosphoenolpyruvate [cytosol] + Trehalose [periplasm] -> Pyruvate [cytosol] + alpha,alpha-Trehalose 6-phosphate [cytosol]. trehalose transport via PEP:Pyr PTS, periplasmatic (EC 2.7.1.69), no gene assigned.
- L-tryptophan [extracellular space] <-> L-tryptophan [periplasm]. L-tryptophan diffusion extracellular to periplasm, no gene assigned.
- H+ [periplasm] + L-tryptophan [periplasm] <-> H+ [cytosol] + L-tryptophan [cytosol]. L-tryptophan reversible transport via proton symport, periplasmatic, no gene assigned.
- thiosulfate(2-) [extracellular space] <-> thiosulfate(2-) [periplasm]. thiosulfate(2-) diffusion extracellular to periplasm, no gene assigned.
- ATP [cytosol] + H2O [cytosol] + thiosulfate(2-) [periplasm] -> ADP [cytosol] + H+ [cytosol] + phosphate [cytosol] + thiosulfate(2-) [cytosol]. thiosulfate transport via ABC system, periplasmatic (EC 3.6.3.25), no gene assigned.
- tetradecanoate (n-C14:0) [extracellular space] <-> tetradecanoate (n-C14:0) [periplasm]. tetradecanoate (n-C14:0) diffusion extracellular to periplasm, no gene assigned.
- H+ [periplasm] + tetradecanoate (n-C14:0) [periplasm] -> H+ [cytosol] + tetradecanoate (n-C14:0) [cytosol]. Tetradecanoate transport via proton symport, periplasmatic, no gene assigned.
- L-tyrosine [extracellular space] <-> L-tyrosine [periplasm]. L-tyrosine diffusion extracellular to periplasm, no gene assigned.
- H+ [periplasm] + L-tyrosine [periplasm] <-> H+ [cytosol] + L-tyrosine [cytosol]. L-tyrosine reversible transport via proton symport, periplasmatic, no gene assigned.
- uracil [extracellular space] <-> uracil [periplasm]. uracil diffusion extracellular to periplasm, no gene assigned.
- H+ [periplasm] + uracil [periplasm] -> H+ [cytosol] + uracil [cytosol]. uracil transport in via proton symport, periplasmatic, no gene assigned.
- Uridine [extracellular space] <-> Uridine [periplasm]. Uridine diffusion extracellular to periplasm, no gene assigned.
- H+ [periplasm] + Uridine [periplasm] <-> H+ [cytosol] + Uridine [cytosol]. Uridine Transport in via Proton Symport Reversible, periplasmatic, no gene assigned.
- L-valine [extracellular space] <-> L-valine [periplasm]. L-valine diffusion extracellular to periplasm, no gene assigned.
- ATP [cytosol] + H2O [cytosol] + L-valine [periplasm] -> ADP [cytosol] + H+ [cytosol] + phosphate [cytosol] + L-valine [cytosol]. L-valine transport via ABC system, periplasmatic, no gene assigned.
- H+ [periplasm] + L-valine [periplasm] <-> H+ [cytosol] + L-valine [cytosol]. L-valine reversible transport via proton symport, periplasmatic, no gene assigned.
- Xanthine [extracellular space] <-> Xanthine [periplasm]. Xanthine diffusion extracellular to periplasm, no gene assigned.
- H+ [periplasm] + Xanthine [periplasm] -> H+ [cytosol] + Xanthine [cytosol]. xanthine transport in via proton symport, periplasmatic, no gene assigned.
- xanthosine [extracellular space] <-> xanthosine [periplasm]. xanthosine diffusion extracellular to periplasm, no gene assigned.
- H+ [periplasm] + xanthosine [periplasm] <-> H+ [cytosol] + xanthosine [cytosol]. Xanthosine transport via proton symport (periplasm), periplasmatic, no gene assigned.
- aldehydo-D-xylose [extracellular space] <-> aldehydo-D-xylose [periplasm]. aldehydo-D-xylose diffusion extracellular to periplasm, no gene assigned.
- ATP [cytosol] + H2O [cytosol] + aldehydo-D-xylose [periplasm] -> ADP [cytosol] + H+ [cytosol] + phosphate [cytosol] + aldehydo-D-xylose [cytosol]. D-xylose transport via ABC system, periplasmatic, no gene assigned.
- aldehydo-D-xylose [periplasm] <-> aldehydo-D-xylose [cytosol]. D-Xylose Reversible Transport, periplasmatic, no gene assigned.
- Zinc [extracellular space] <-> Zinc [periplasm]. Zinc diffusion extracellular to periplasm, no gene assigned.
- ATP [cytosol] + H2O [cytosol] + Zinc [periplasm] -> ADP [cytosol] + H+ [cytosol] + phosphate [cytosol] + Zinc [cytosol]. zinc transport via ABC system, periplasmatic (EC 3.6.3.5), no gene assigned.